A KEGG organism pathway
Organism: Jatropha curcas (Barbados nut) (Eukaryotes > Plants > Eudicots > Spurge family)
Derived from the reference map by orthology, which does not show that the pathway is active here.

Reactions:
  trans-Cinnamate => 4-Coumarate. trans-Cinnamate + [Reduced NADPH---hemoprotein reductase] + Oxygen <=> 4-Coumarate + [Oxidized NADPH---hemoprotein reductase] + H2O (R02253, EC 1.14.14.91). Catalysed by trans-cinnamate 4-monooxygenase: C4H (105638891), 105643707.
  6-Hydroxyhexanoic acid => Adipate semialdehyde. 6-Hydroxyhexanoic acid + NADP+ <=> Adipate semialdehyde + NADPH + H+ (R05231, EC 1.1.1.2). Catalysed by alcohol dehydrogenase (NADP+): 105641924, 105646695, 105646698, 105646715.
  1-Hydroxymethylnaphthalene => 1-Naphthaldehyde. 1-Hydroxymethylnaphthalene + NAD+ <=> 1-Naphthaldehyde + NADH + H+ (R06917, EC 1.1.1.1). Catalysed by S-(hydroxymethyl)glutathione dehydrogenase / alcohol dehydrogenase: 105630643, 105635262, HOT5 (105644457).
  (2-Naphthyl)methanol => 2-Naphthaldehyde. (2-Naphthyl)methanol + NAD+ <=> 2-Naphthaldehyde + NADH + H+ (R06927, EC 1.1.1.1). Catalysed by S-(hydroxymethyl)glutathione dehydrogenase / alcohol dehydrogenase: 105630643, 105635262, HOT5.
  Cinnamoyl-CoA => p-Coumaroyl-CoA. Cinnamoyl-CoA + [Reduced NADPH---hemoprotein reductase] + Oxygen <=> p-Coumaroyl-CoA + [Oxidized NADPH---hemoprotein reductase] + H2O (R08815, EC 1.14.14.91). Catalysed by trans-cinnamate 4-monooxygenase: C4H, 105643707.

This pathway is Degradation of aromatic compounds - Jatropha curcas (Barbados nut).
KEGG pathway jcu01220
Class: Pathway map
